Pathway: Ascorbate and aldarate metabolism - Staphylococcus aureus subsp. aureus COL (MRSA)
KEGG pathway sac00053
Organism: Staphylococcus aureus subsp. aureus COL (MRSA) (Prokaryotes > Bacteria > Bacilli > Staphylococcus)
The steps and any description are KEGG's general ones. This genome's genes are matched to them by orthology.
Class: Metabolism > Carbohydrate metabolism

## Reactions
Ascorbate => L-Ascorbate 6-phosphate. Protein N(pi)-phospho-L-histidine + Ascorbate <=> Protein histidine + L-Ascorbate 6-phosphate (R07671, EC 2.7.1.194). Catalysed by ascorbate PTS system EIIA or EIIAB component: SACOL0402; ascorbate PTS system EIIB component: SACOL0401; ascorbate PTS system EIIC component: SACOL0400.
D-Glucuronolactone <=> D-Glucarate. D-Glucuronolactone + NAD+ + 2 H2O <=> D-Glucarate + NADH + H+ (R02957, EC 1.2.1.3). Catalysed by aldehyde dehydrogenase (NAD+): SACOL2114, aldA1 (SACOL0154).
2,5-Dioxopentanoate <=> 2-Oxoglutarate. 2,5-Dioxopentanoate + NADP+ + H2O <=> 2-Oxoglutarate + NADPH + H+ (R00264, EC 1.2.1.3). Catalysed by aldehyde dehydrogenase (NAD+): SACOL2114, aldA1.
